Polycyclic aromatic hydrocarbon degradation in Clostridioides difficile R20291
Subsystem of Clostridium_difficile_R20291_SEED_model (csbl/Jenior_CdifficileGENRE_2021), a genome-scale metabolic model of Clostridioides difficile R20291. It holds 3 reactions and 2 genes.
The model file names no subsystems; reactions are grouped by the subsystem or pathway that their identifiers have in BiGG, VMH, KEGG or MetaCyc, so a group may be only a fragment of its pathway.

1. rxn03921 (rxn03921_c0), EC 1.2.1.-
   H2O + NAD + 1-Hydroxy-2-naphthaldehyde ⇌ NADH + 2 H+ + 1-Hydroxy-2-naphthoate  (cytosol_0)
   Genes: 645463.3.peg.3276

2. rxn07609 (rxn07609_c0), EC 3.7.1.-
   H2O + 2-Hydroxy-6-oxo-6-(2-carboxyphenyl)-hexa-2,4-dienoate ⇌ H+ + Oxopent-4-enoate + Phthalate  (cytosol_0)
   Genes: 645463.3.peg.3444

3. 2 formylbenzoate NAD oxidoreductase (rxn03915_c0), EC 1.2.1.78
   H2O + NAD + o-Formylbenzoic acid ⇌ NADH + 2 H+ + Phthalate  (cytosol_0)
   Genes: 645463.3.peg.3276

Genes: 645463.3.peg.3276, 645463.3.peg.3444